Lysine biosynthesis - Haemophilus influenzae KR494 (serotype f)
KEGG pathway hik00300
Organism: Haemophilus influenzae KR494 (serotype f) (Prokaryotes > Bacteria > other Gammaproteobacteria > Haemophilus)
Derived from the reference map by orthology, which does not show that the pathway is active here.
Class: Metabolism > Amino acid metabolism

[Lysine biosynthesis, succinyl-DAP pathway, aspartate => lysine (module M00016, partly present)]
(1) L-Aspartate => 4-Phospho-L-aspartate. ATP + L-Aspartate <=> ADP + 4-Phospho-L-aspartate (R00480, EC 2.7.2.4). Catalysed by aspartate kinase: lysC (HifGL_001303); bifunctional aspartokinase / homoserine dehydrogenase 1: thrA (HifGL_000853).
(2) 4-Phospho-L-aspartate => L-Aspartate 4-semialdehyde. L-Aspartate 4-semialdehyde + Orthophosphate + NADP+ <=> 4-Phospho-L-aspartate + NADPH + H+ (R02291, EC 1.2.1.11). Catalysed by aspartate-semialdehyde dehydrogenase: asd (HifGL_000272).
(3) L-Aspartate 4-semialdehyde => (2S,4S)-4-Hydroxy-2,3,4,5-tetrahydrodipicolinate. L-Aspartate 4-semialdehyde + Pyruvate <=> (2S,4S)-4-Hydroxy-2,3,4,5-tetrahydrodipicolinate + H2O (R10147, EC 4.3.3.7). Catalysed by 4-hydroxy-tetrahydrodipicolinate synthase: dapA (HifGL_000017).
(4) (2S,4S)-4-Hydroxy-2,3,4,5-tetrahydrodipicolinate => 2,3,4,5-Tetrahydrodipicolinate. 2,3,4,5-Tetrahydrodipicolinate + NAD+ + H2O <=> (2S,4S)-4-Hydroxy-2,3,4,5-tetrahydrodipicolinate + NADH + H+ (R04198, EC 1.17.1.8). Catalysed by 4-hydroxy-tetrahydrodipicolinate reductase: dapB (HifGL_001081). Alternatively: 2,3,4,5-Tetrahydrodipicolinate + NADP+ + H2O <=> (2S,4S)-4-Hydroxy-2,3,4,5-tetrahydrodipicolinate + NADPH + H+ (R04199, EC 1.17.1.8). Catalysed by 4-hydroxy-tetrahydrodipicolinate reductase: dapB.
(5) 2,3,4,5-Tetrahydrodipicolinate => N-Succinyl-2-L-amino-6-oxoheptanedioate. Succinyl-CoA + 2,3,4,5-Tetrahydrodipicolinate + H2O <=> CoA + N-Succinyl-2-L-amino-6-oxoheptanedioate (R04365, EC 2.3.1.117). Catalysed by 2,3,4,5-tetrahydropyridine-2,6-dicarboxylate N-succinyltransferase: dapD (HifGL_001305).
(6) N-Succinyl-2-L-amino-6-oxoheptanedioate <=> N-Succinyl-LL-2,6-diaminoheptanedioate. Reaction R04475. No gene is listed for this step.
(7) N-Succinyl-LL-2,6-diaminoheptanedioate => LL-2,6-Diaminoheptanedioate. N-Succinyl-LL-2,6-diaminoheptanedioate + H2O <=> Succinate + LL-2,6-Diaminoheptanedioate (R02734, EC 3.5.1.18). Catalysed by succinyl-diaminopimelate desuccinylase: dapE (HifGL_001447).
(8) LL-2,6-Diaminoheptanedioate <=> meso-2,6-Diaminoheptanedioate (R02735, EC 5.1.1.7). Catalysed by diaminopimelate epimerase: dapF (HifGL_000183).
(9) meso-2,6-Diaminoheptanedioate => L-Lysine. meso-2,6-Diaminoheptanedioate <=> L-Lysine + CO2 (R00451, EC 4.1.1.20). Catalysed by diaminopimelate decarboxylase: lysA (HifGL_000172).

[Further reactions]
* meso-2,6-Diaminoheptanedioate => UDP-N-acetylmuramoyl-L-alanyl-gamma-D-glutamyl-meso-2,6-diaminopimelate. ATP + UDP-N-acetylmuramoyl-L-alanyl-D-glutamate + meso-2,6-Diaminoheptanedioate <=> ADP + Orthophosphate + UDP-N-acetylmuramoyl-L-alanyl-gamma-D-glutamyl-meso-2,6-diaminopimelate (R02788, EC 6.3.2.13). Catalysed by UDP-N-acetylmuramoyl-L-alanyl-D-glutamate--2,6-diaminopimelate ligase: murE (HifGL_001494).
* UDP-N-acetylmuramoyl-L-alanyl-gamma-D-glutamyl-meso-2,6-diaminopimelate => UDP-N-acetylmuramoyl-L-alanyl-D-glutamyl-6-carboxy-L-lysyl-D-alanyl-D-alanine. ATP + UDP-N-acetylmuramoyl-L-alanyl-gamma-D-glutamyl-meso-2,6-diaminopimelate + D-Alanyl-D-alanine <=> ADP + Orthophosphate + UDP-N-acetylmuramoyl-L-alanyl-D-glutamyl-6-carboxy-L-lysyl-D-alanyl-D-alanine (R04617, EC 6.3.2.10). Catalysed by UDP-N-acetylmuramoyl-tripeptide--D-alanyl-D-alanine ligase: murF (HifGL_001493).
* L-Homoserine <=> L-Aspartate 4-semialdehyde. L-Homoserine + NAD+ <=> L-Aspartate 4-semialdehyde + NADH + H+ (R01773, EC 1.1.1.3). Catalysed by bifunctional aspartokinase / homoserine dehydrogenase 1: thrA.
* L-Homoserine <=> L-Aspartate 4-semialdehyde. L-Homoserine + NADP+ <=> L-Aspartate 4-semialdehyde + NADPH + H+ (R01775, EC 1.1.1.3). Catalysed by bifunctional aspartokinase / homoserine dehydrogenase 1: thrA.
